Carbon metabolism - Corynebacterium felinum
KEGG pathway cfeu01200
Organism: Corynebacterium felinum (Prokaryotes > Bacteria > Actinomycetota > Corynebacterium)
Projected from a reference pathway through KEGG orthologs, so not all of it need apply to this organism.
Class: Pathway map

Carbon metabolism is the most basic aspect of life. This map presents an overall view of central carbon metabolism, where the number of carbons is shown for each compound denoted by a circle, excluding a cofactor (CoA, CoM, THF, or THMPT) that is replaced by an asterisk. The map contains carbon utilization pathways of glycolysis (map00010), pentose phosphate pathway (map00030), and citrate cycle (map00020), and six known carbon fixation pathways (map00710 and map00720) as well as some pathways of methane metabolism (map00680). The six carbon fixation pathways are: (1) reductive pentose phosphate cycle (Calvin cycle) in plants and cyanobacteria that perform oxygenic photosynthesis, (2) reductive citrate cycle in photosynthetic green sulfur bacteria and some chemolithoautotrophs, (3) 3-hydroxypropionate bi-cycle in photosynthetic green nonsulfur bacteria, two variants of 4-hydroxybutyrate pathways in Crenarchaeota called (4) hydroxypropionate-hydroxybutyrate cycle and (5) dicarboxylate-hydroxybutyrate cycle, and (6) reductive acetyl-CoA pathway in methanogenic bacteria.

Pentose phosphate pathway (Pentose phosphate cycle) (module M00004, complete in this genome):
1. beta-D-Glucose 6-phosphate => D-Glucono-1,5-lactone 6-phosphate. beta-D-Glucose 6-phosphate + NADP+ <=> D-Glucono-1,5-lactone 6-phosphate + NADPH + H+ (R02736, EC 1.1.1.363, 1.1.1.49). Catalysed by glucose-6-phosphate 1-dehydrogenase: zwf (CFELI_07300). Alternatively: beta-D-Glucose 6-phosphate + NAD+ <=> D-Glucono-1,5-lactone 6-phosphate + NADH + H+ (R10907, EC 1.1.1.363). Catalysed by glucose-6-phosphate 1-dehydrogenase: zwf.
2. D-Glucono-1,5-lactone 6-phosphate => 6-Phospho-D-gluconate. D-Glucono-1,5-lactone 6-phosphate + H2O <=> 6-Phospho-D-gluconate (R02035, EC 3.1.1.31). Catalysed by 6-phosphogluconolactonase: pgl (CFELI_07310).
3. 6-Phospho-D-gluconate => D-Ribulose 5-phosphate. 6-Phospho-D-gluconate + NADP+ <=> D-Ribulose 5-phosphate + CO2 + NADPH + H+ (R01528, EC 1.1.1.44). Catalysed by 6-phosphogluconate dehydrogenase: gndA (CFELI_06735). Alternatively: 6-Phospho-D-gluconate + NAD+ <=> D-Ribulose 5-phosphate + CO2 + NADH + H+ (R10221, EC 1.1.1.343). Catalysed by 6-phosphogluconate dehydrogenase: gndA.
4. D-Ribulose 5-phosphate <=> D-Xylulose 5-phosphate (R01529, EC 5.1.3.1). Catalysed by ribulose-phosphate 3-epimerase: rpe (CFELI_07385).
5. From the product of step 3: D-Ribulose 5-phosphate <=> D-Ribose 5-phosphate. D-Ribose 5-phosphate <=> D-Ribulose 5-phosphate (R01056, EC 5.3.1.6). Catalysed by ribose 5-phosphate isomerase B: rpiB (CFELI_11030).
6. D-Ribose 5-phosphate + D-Xylulose 5-phosphate <=> Sedoheptulose 7-phosphate + D-Glyceraldehyde 3-phosphate. Sedoheptulose 7-phosphate + D-Glyceraldehyde 3-phosphate <=> D-Ribose 5-phosphate + D-Xylulose 5-phosphate (R01641, EC 2.2.1.1). Catalysed by transketolase: tkt (CFELI_07285).
7. Sedoheptulose 7-phosphate + D-Glyceraldehyde 3-phosphate <=> D-Erythrose 4-phosphate + D-Fructose 6-phosphate (R08575, EC 2.2.1.2). Catalysed by transaldolase: tal (CFELI_07295).
8. D-Erythrose 4-phosphate + D-Xylulose 5-phosphate <=> D-Fructose 6-phosphate + D-Glyceraldehyde 3-phosphate. D-Fructose 6-phosphate + D-Glyceraldehyde 3-phosphate <=> D-Erythrose 4-phosphate + D-Xylulose 5-phosphate (R01067, EC 2.2.1.1). Catalysed by transketolase: tkt.
9. D-Fructose 6-phosphate <=> alpha-D-Glucose 6-phosphate. alpha-D-Glucose 6-phosphate <=> D-Fructose 6-phosphate (R13199, EC 5.3.1.9). Catalysed by glucose-6-phosphate isomerase: pgi (CFELI_03815).
10. alpha-D-Glucose 6-phosphate <=> beta-D-Glucose 6-phosphate (R02739, EC 5.3.1.9). Catalysed by glucose-6-phosphate isomerase: pgi.

Glycolysis (Embden-Meyerhof pathway), glucose => pyruvate (module M00001, complete in this genome):
1. alpha-D-Glucose => alpha-D-Glucose 6-phosphate. ATP + alpha-D-Glucose <=> ADP + alpha-D-Glucose 6-phosphate (R01786, EC 2.7.1.2). Catalysed by glucokinase: nanK (CFELI_04075), glkA (CFELI_09465). Alternatively: Polyphosphate + alpha-D-Glucose <=> Polyphosphate + alpha-D-Glucose 6-phosphate (R02189, EC 2.7.1.63). Catalysed by polyphosphate glucokinase: ppgK (CFELI_07920).
2. alpha-D-Glucose 6-phosphate <=> D-Fructose 6-phosphate. Reaction R13199 (pgi), as in step 9 of module M00004.
3. D-Fructose 6-phosphate => D-Fructose 1,6-bisphosphate. ATP + D-Fructose 6-phosphate <=> ADP + D-Fructose 1,6-bisphosphate (R00756, EC 2.7.1.11). Catalysed by ATP-dependent phosphofructokinase / diphosphate-dependent phosphofructokinase: pfkA (CFELI_05485).
4. D-Fructose 1,6-bisphosphate <=> Glycerone phosphate + D-Glyceraldehyde 3-phosphate (R01068, EC 4.1.2.13). Catalysed by fructose-bisphosphate aldolase, class II: fba (CFELI_12540).
5. Glycerone phosphate <=> D-Glyceraldehyde 3-phosphate. D-Glyceraldehyde 3-phosphate <=> Glycerone phosphate (R01015, EC 5.3.1.1). Catalysed by triosephosphate isomerase (TIM): tpiA (CFELI_07335).
6. D-Glyceraldehyde 3-phosphate <=> 3-Phospho-D-glyceroyl phosphate. D-Glyceraldehyde 3-phosphate + Orthophosphate + NAD+ <=> 3-Phospho-D-glyceroyl phosphate + NADH + H+ (R01061, EC 1.2.1.12). Catalysed by glyceraldehyde 3-phosphate dehydrogenase (phosphorylating): gap1 (CFELI_04155), gap2 (CFELI_07345).
7. 3-Phospho-D-glyceroyl phosphate <=> 3-Phospho-D-glycerate. ATP + 3-Phospho-D-glycerate <=> ADP + 3-Phospho-D-glyceroyl phosphate (R01512, EC 2.7.2.3). Catalysed by phosphoglycerate kinase: pgk (CFELI_07340).
8. 3-Phospho-D-glycerate <=> 2-Phospho-D-glycerate. 2-Phospho-D-glycerate <=> 3-Phospho-D-glycerate (R01518, EC 5.4.2.11). Catalysed by 2,3-bisphosphoglycerate-dependent phosphoglycerate mutase: gpmA (CFELI_01275).
9. 2-Phospho-D-glycerate <=> Phosphoenolpyruvate. 2-Phospho-D-glycerate <=> Phosphoenolpyruvate + H2O (R00658, EC 4.2.1.11). Catalysed by enolase 1/2/3: eno (CFELI_04335).
10. Phosphoenolpyruvate => Pyruvate. ATP + Pyruvate <=> ADP + Phosphoenolpyruvate (R00200, EC 2.7.1.40). Catalysed by pyruvate kinase: pyk (CFELI_09015).

Citrate cycle (TCA cycle, Krebs cycle) (module M00009, complete in this genome):
1. Acetyl-CoA + Oxaloacetate <=> Citrate. Citrate + CoA <=> Acetyl-CoA + H2O + Oxaloacetate (R00351, EC 2.3.3.1, 2.3.3.5). Catalysed by citrate synthase: gltA2 (CFELI_03670); 2-methylcitrate synthase: prpC2 (CFELI_04320).
2. Citrate => Isocitrate. Citrate <=> cis-Aconitate + H2O (R01325, EC 4.2.1.3). Catalysed by aconitate hydratase: acn (CFELI_07165). Then: Isocitrate <=> cis-Aconitate + H2O (R01900, EC 4.2.1.3). Catalysed by aconitate hydratase: acn. Alternatively: Citrate <=> Isocitrate (R01324, EC 4.2.1.3). Catalysed by aconitate hydratase: acn.
3. Isocitrate => 2-Oxoglutarate. Isocitrate + NADP+ <=> Oxalosuccinate + NADPH + H+ (R01899, EC 1.1.1.42). Catalysed by isocitrate dehydrogenase: icd (CFELI_02700). Then: Oxalosuccinate <=> 2-Oxoglutarate + CO2 (R00268, EC 1.1.1.42). Catalysed by isocitrate dehydrogenase: icd. Alternatively: Isocitrate + NADP+ <=> 2-Oxoglutarate + CO2 + NADPH + H+ (R00267, EC 1.1.1.42). Catalysed by isocitrate dehydrogenase: icd.
4. 2-Oxoglutarate + Enzyme N6-(lipoyl)lysine => [Dihydrolipoyllysine-residue succinyltransferase] S-succinyldihydrolipoyllysine. 2-Oxoglutarate + Thiamin diphosphate <=> 3-Carboxy-1-hydroxypropyl-ThPP + CO2 (R00621, EC 1.2.4.2). Catalysed by multifunctional 2-oxoglutarate metabolism enzyme: odhA (CFELI_04910). Then: 3-Carboxy-1-hydroxypropyl-ThPP + Enzyme N6-(lipoyl)lysine <=> [Dihydrolipoyllysine-residue succinyltransferase] S-succinyldihydrolipoyllysine + Thiamin diphosphate (R03316, EC 1.2.4.2). Catalysed by multifunctional 2-oxoglutarate metabolism enzyme: odhA. Alternatively: 2-Oxoglutarate + Enzyme N6-(lipoyl)lysine <=> [Dihydrolipoyllysine-residue succinyltransferase] S-succinyldihydrolipoyllysine + CO2 (R01700, EC 1.2.4.2). Catalysed by multifunctional 2-oxoglutarate metabolism enzyme: odhA.
5. [Dihydrolipoyllysine-residue succinyltransferase] S-succinyldihydrolipoyllysine => Succinyl-CoA + Enzyme N6-(dihydrolipoyl)lysine. Succinyl-CoA + Enzyme N6-(dihydrolipoyl)lysine <=> CoA + [Dihydrolipoyllysine-residue succinyltransferase] S-succinyldihydrolipoyllysine (R02570, EC 2.3.1.61). Catalysed by multifunctional 2-oxoglutarate metabolism enzyme: odhA.
6. Enzyme N6-(dihydrolipoyl)lysine => Enzyme N6-(lipoyl)lysine. Enzyme N6-(dihydrolipoyl)lysine + NAD+ <=> Enzyme N6-(lipoyl)lysine + NADH + H+ (R07618, EC 1.8.1.4). Catalysed by dihydrolipoyl dehydrogenase: lpd (CFELI_01135).
7. Succinyl-CoA <=> Succinate. Succinyl-CoA + Acetate <=> Acetyl-CoA + Succinate (R10343, EC 2.8.3.18). Catalysed by succinyl-CoA:acetate CoA-transferase: cat1 (CFELI_11600).
8. Succinate <=> Fumarate. Quinone + Succinate <=> Hydroquinone + Fumarate (R02164, EC 1.3.5.1). Catalysed by succinate dehydrogenase flavoprotein subunit: frdA (CFELI_01170); succinate dehydrogenase iron-sulfur subunit: frdB (CFELI_01175); succinate dehydrogenase cytochrome b subunit: CFELI_01165.
9. Fumarate <=> (S)-Malate. (S)-Malate <=> Fumarate + H2O (R01082, EC 4.2.1.2). Catalysed by fumarate hydratase, class II: fumC (CFELI_04545).
10. (S)-Malate => Oxaloacetate. (S)-Malate + NAD+ <=> Oxaloacetate + NADH + H+ (R00342, EC 1.1.1.37). Catalysed by malate dehydrogenase: mdh (CFELI_10975). Alternatively: (S)-Malate + Quinone <=> Oxaloacetate + Hydroquinone (R00361, EC 1.1.5.4). Catalysed by malate dehydrogenase (quinone): mqo (CFELI_08480).

Methylcitrate cycle (module M00982, complete in this genome):
1. Oxaloacetate + Propanoyl-CoA <=> 2-Methylcitrate. 2-Methylcitrate + CoA <=> Propanoyl-CoA + Oxaloacetate + H2O (R00931, EC 2.3.3.5). Catalysed by 2-methylcitrate synthase: prpC2.
2. 2-Methylcitrate => 2-Methyl-trans-aconitate. Reaction R11263. No gene is listed for this step.
3. 2-Methyl-trans-aconitate => (Z)-But-2-ene-1,2,3-tricarboxylate. Reaction R11264. No gene is listed for this step.
Alternative to steps 2-3: 2-Methylcitrate => (Z)-But-2-ene-1,2,3-tricarboxylate. 2-Methylcitrate <=> (Z)-But-2-ene-1,2,3-tricarboxylate + H2O (R04424, EC 4.2.1.79). Catalysed by 2-methylcitrate dehydratase: prpD (CFELI_04310).
4. (Z)-But-2-ene-1,2,3-tricarboxylate <=> (2S,3R)-3-Hydroxybutane-1,2,3-tricarboxylate. (2S,3R)-3-Hydroxybutane-1,2,3-tricarboxylate <=> (Z)-But-2-ene-1,2,3-tricarboxylate + H2O (R04425, EC 4.2.1.99). Catalysed by aconitate hydratase A / 2-methylisocitrate dehydratase: acn.
5. (2S,3R)-3-Hydroxybutane-1,2,3-tricarboxylate <=> Succinate. (2S,3R)-3-Hydroxybutane-1,2,3-tricarboxylate <=> Pyruvate + Succinate (R00409, EC 4.1.3.30). Catalysed by methylisocitrate lyase: bcpA (CFELI_04315).
6. Succinate <=> Fumarate. Reaction R02164 (frdA, frdB, CFELI_01165), as in step 8 of module M00009.
7. Fumarate <=> (S)-Malate. Reaction R01082 (fumC), as in step 9 of module M00009.
8. (S)-Malate => Oxaloacetate. Reaction R00342 (mdh), as in step 10 of module M00009. Alternatively: Reaction R00361 (mqo), as in step 10 of module M00009.

Glycine cleavage system (module M00621, complete in this genome):
1. Glycine + Lipoylprotein <=> [Protein]-S8-aminomethyldihydrolipoyllysine + CO2 (R03425, EC 1.4.4.2). Catalysed by glycine cleavage system P protein (glycine dehydrogenase): gcvP (CFELI_09640).
2. [Protein]-S8-aminomethyldihydrolipoyllysine + Tetrahydrofolate <=> Dihydrolipoylprotein + 5,10-Methylenetetrahydrofolate + Ammonia (R04125, EC 2.1.2.10). Catalysed by glycine cleavage system T protein (aminomethyltransferase): gcvT (CFELI_09645).
3. Dihydrolipoylprotein => Lipoylprotein. Dihydrolipoylprotein + NAD+ <=> Lipoylprotein + NADH + H+ (R03815, EC 1.8.1.4). Catalysed by dihydrolipoyl dehydrogenase: lpd.
4. From the substrate of step 2: Glycine + Tetrahydrofolate => Ammonia + 5,10-Methylenetetrahydrofolate. Glycine + Tetrahydrofolate + NAD+ <=> 5,10-Methylenetetrahydrofolate + Ammonia + CO2 + NADH + H+ (R01221, EC 1.4.1.27). Catalysed by glycine cleavage system P protein (glycine dehydrogenase): gcvP; dihydrolipoyl dehydrogenase: lpd; glycine cleavage system T protein (aminomethyltransferase): gcvT; glycine cleavage system H protein: gcvH (CFELI_09650).

Serine biosynthesis, glycerate-3P => serine (module M00020, complete in this genome):
1. 3-Phospho-D-glycerate => 3-Phosphonooxypyruvate. 3-Phospho-D-glycerate + NAD+ <=> 3-Phosphonooxypyruvate + NADH + H+ (R01513, EC 1.1.1.95). Catalysed by D-3-phosphoglycerate dehydrogenase / 2-oxoglutarate reductase: serA (CFELI_05630).
2. 3-Phosphonooxypyruvate => O-Phospho-L-serine. O-Phospho-L-serine + 2-Oxoglutarate <=> 3-Phosphonooxypyruvate + L-Glutamate (R04173, EC 2.6.1.52). Catalysed by phosphoserine aminotransferase: serC (CFELI_03665).
3. O-Phospho-L-serine => L-Serine. O-Phospho-L-serine + H2O <=> L-Serine + Orthophosphate (R00582, EC 3.1.3.3). Catalysed by phosphoserine phosphatase: serB2 (CFELI_11350).

Propanoyl-CoA metabolism, propanoyl-CoA => succinyl-CoA (module M00741, complete in this genome):
1. Propanoyl-CoA => (S)-Methylmalonyl-CoA. ATP + Propanoyl-CoA + HCO3- <=> ADP + Orthophosphate + (S)-Methylmalonyl-CoA (R01859, EC 6.4.1.3). Catalysed by acetyl-CoA/propionyl-CoA/long-chain acyl-CoA carboxylase, biotin carboxylase, biotin carboxyl carrier protein: accC (CFELI_02845); propionyl-CoA/long-chain acyl-CoA carboxylase carboxyl transferase subunit: accD1 (CFELI_02915), accD2 (CFELI_02925); acyl-CoA carboxylase epsilon subunit: CFELI_02910.
2. (S)-Methylmalonyl-CoA => (R)-Methylmalonyl-CoA. (R)-Methylmalonyl-CoA <=> (S)-Methylmalonyl-CoA (R02765, EC 5.1.99.1). Catalysed by methylmalonyl-CoA/ethylmalonyl-CoA epimerase: CFELI_05300.
3. (R)-Methylmalonyl-CoA <=> Succinyl-CoA (R00833, EC 5.4.99.2). Catalysed by methylmalonyl-CoA mutase: mutB (CFELI_07110), mutA (CFELI_07115).

Cysteine biosynthesis, serine => cysteine (module M00021, complete in this genome):
1. L-Serine => O-Acetyl-L-serine. L-Serine + Acetyl-CoA <=> O-Acetyl-L-serine + CoA (R00586, EC 2.3.1.30). Catalysed by serine O-acetyltransferase: cysE (CFELI_11505).
2. O-Acetyl-L-serine + Hydrogen sulfide => L-Cysteine. O-Acetyl-L-serine + Hydrogen sulfide <=> L-Cysteine + Acetate (R00897, EC 2.5.1.47). Catalysed by cysteine synthase: cysK (CFELI_11500).

Phosphate acetyltransferase-acetate kinase pathway, acetyl-CoA => acetate (module M00579, complete in this genome):
1. Acetyl-CoA <=> Acetyl phosphate. Acetyl-CoA + Orthophosphate <=> CoA + Acetyl phosphate (R00230, EC 2.3.1.8). Catalysed by phosphate acetyltransferase: pta (CFELI_12475).
2. Acetyl phosphate <=> Acetate. ATP + Acetate <=> ADP + Acetyl phosphate (R00315, EC 2.7.2.1). Catalysed by acetate kinase: ackA (CFELI_12470).

Reductive pentose phosphate cycle (Calvin cycle) (module M00165, partly present):
1. CO2 + D-Ribulose 1,5-bisphosphate => 3-Phospho-D-glycerate. Reaction R00024. No gene is listed for this step.
2. 3-Phospho-D-glycerate <=> 3-Phospho-D-glyceroyl phosphate. Reaction R01512 (pgk), as in step 7 of module M00001.
3. 3-Phospho-D-glyceroyl phosphate <=> D-Glyceraldehyde 3-phosphate. Reaction R01061 (gap1, gap2), as in step 6 of module M00001.
4. D-Glyceraldehyde 3-phosphate <=> Glycerone phosphate. Reaction R01015 (tpiA), as in step 5 of module M00001.
5. D-Glyceraldehyde 3-phosphate + Glycerone phosphate <=> D-Fructose 1,6-bisphosphate. Reaction R01068 (fba), as in step 4 of module M00001.
6. D-Fructose 1,6-bisphosphate => D-Fructose 6-phosphate. D-Fructose 1,6-bisphosphate + H2O <=> D-Fructose 6-phosphate + Orthophosphate (R00762, EC 3.1.3.11). Catalysed by fructose-1,6-bisphosphatase II: glpX (CFELI_04550).
7. D-Fructose 6-phosphate + D-Glyceraldehyde 3-phosphate <=> D-Erythrose 4-phosphate + D-Xylulose 5-phosphate. Reaction R01067 (tkt), as in step 8 of module M00004.
8. D-Erythrose 4-phosphate + Glycerone phosphate => Sedoheptulose 1,7-bisphosphate. Sedoheptulose 1,7-bisphosphate <=> Glycerone phosphate + D-Erythrose 4-phosphate (R01829, EC 4.1.2.13). Catalysed by fructose-bisphosphate aldolase, class II: fba.
9. From the product of step 7: D-Erythrose 4-phosphate + D-Fructose 6-phosphate <=> Sedoheptulose 7-phosphate + D-Glyceraldehyde 3-phosphate. Reaction R08575 (tal), as in step 7 of module M00004.
10. From the product of step 8: Sedoheptulose 1,7-bisphosphate => Sedoheptulose 7-phosphate. Reaction R01845. No gene is listed for this step.
11. Sedoheptulose 7-phosphate + D-Glyceraldehyde 3-phosphate <=> D-Ribose 5-phosphate + D-Xylulose 5-phosphate. Reaction R01641 (tkt), as in step 6 of module M00004.
12. D-Ribose 5-phosphate <=> D-Ribulose 5-phosphate. Reaction R01056 (rpiB), as in step 5 of module M00004.
13. From the product of step 11: D-Xylulose 5-phosphate <=> D-Ribulose 5-phosphate. Reaction R01529 (rpe), as in step 4 of module M00004.
14. D-Ribulose 5-phosphate => D-Ribulose 1,5-bisphosphate. Reaction R01523. No gene is listed for this step.

Further reactions:
Acetyl-CoA => Malonyl-CoA. ATP + Acetyl-CoA + HCO3- <=> ADP + Orthophosphate + Malonyl-CoA (R00742, EC 6.4.1.2). Catalysed by acetyl-CoA/propionyl-CoA/long-chain acyl-CoA carboxylase, biotin carboxylase, biotin carboxyl carrier protein: accC.
Acetoacetyl-CoA <=> Acetyl-CoA. 2 Acetyl-CoA <=> CoA + Acetoacetyl-CoA (R00238, EC 2.3.1.9). Catalysed by acetyl-CoA C-acetyltransferase: CFELI_05825.
Phosphoenolpyruvate => Oxaloacetate. Orthophosphate + Oxaloacetate <=> H2O + Phosphoenolpyruvate + CO2 (R00345, EC 4.1.1.31). Catalysed by phosphoenolpyruvate carboxylase: ppc (CFELI_07330).
(2S)-Ethylmalonyl-CoA <=> (2R)-Ethylmalonyl-CoA (R09979, EC 5.1.99.1). Catalysed by methylmalonyl-CoA/ethylmalonyl-CoA epimerase: CFELI_05300.
Pyruvate => Oxaloacetate. ATP + Pyruvate + HCO3- <=> ADP + Orthophosphate + Oxaloacetate (R00344, EC 6.4.1.1). Catalysed by pyruvate carboxylase: cfiB (CFELI_04295).
Hydrogen peroxide => Oxygen. 2 Hydrogen peroxide <=> Oxygen + 2 H2O (R00009, EC 1.11.1.6). Catalysed by catalase: katA (CFELI_00990).
Glycine => L-Serine. 5,10-Methylenetetrahydrofolate + Glycine + H2O <=> Tetrahydrofolate + L-Serine (R00945, EC 2.1.2.1). Catalysed by glycine hydroxymethyltransferase: glyA1 (CFELI_04485).
Acetate => Acetyl-CoA. ATP + Acetate + CoA <=> AMP + Diphosphate + Acetyl-CoA (R00235, EC 6.2.1.1). Catalysed by acetyl-CoA synthetase: acsA (CFELI_05855).
Formate + Tetrahydrofolate => 10-Formyltetrahydrofolate. Tetrahydrofolate + Formate + ATP <=> ADP + Orthophosphate + 10-Formyltetrahydrofolate (R00943, EC 6.3.4.3). Catalysed by formate--tetrahydrofolate ligase: fhs (CFELI_06985).
10-Formyltetrahydrofolate => 5,10-Methenyltetrahydrofolate. 5,10-Methenyltetrahydrofolate + H2O <=> 10-Formyltetrahydrofolate + H+ (R01655, EC 3.5.4.9). Catalysed by methylenetetrahydrofolate dehydrogenase (NADP+) / methenyltetrahydrofolate cyclohydrolase: folD (CFELI_02600).
5,10-Methenyltetrahydrofolate => 5,10-Methylenetetrahydrofolate. 5,10-Methylenetetrahydrofolate + NADP+ <=> 5,10-Methenyltetrahydrofolate + NADPH (R01220, EC 1.5.1.5). Catalysed by methylenetetrahydrofolate dehydrogenase (NADP+) / methenyltetrahydrofolate cyclohydrolase: folD.
5,10-Methylenetetrahydrofolate => 5-Methyltetrahydrofolate. 5-Methyltetrahydrofolate + NAD+ <=> 5,10-Methylenetetrahydrofolate + NADH + H+ (R07168, EC 1.5.1.54). Catalysed by methylenetetrahydrofolate reductase (NADH): metF (CFELI_09400).
3-Oxopropanoate => Acetyl-CoA. 3-Oxopropanoate + CoA + NAD+ <=> Acetyl-CoA + CO2 + NADH + H+ (R00705, EC 1.2.1.18, 1.2.1.27). Catalysed by malonate-semialdehyde dehydrogenase (acetylating) / methylmalonate-semialdehyde dehydrogenase: mmsA1 (CFELI_02205), mmsA2 (CFELI_05830).
3-Oxopropanoate => Acetyl-CoA. 3-Oxopropanoate + CoA + NADP+ <=> Acetyl-CoA + CO2 + NADPH + H+ (R00706, EC 1.2.1.18). Catalysed by malonate-semialdehyde dehydrogenase (acetylating) / methylmalonate-semialdehyde dehydrogenase: mmsA1, mmsA2.
D-Ribose 5-phosphate <=> 5-Phospho-alpha-D-ribose 1-diphosphate. ATP + D-Ribose 5-phosphate <=> AMP + 5-Phospho-alpha-D-ribose 1-diphosphate (R01049, EC 2.7.6.1). Catalysed by ribose-phosphate pyrophosphokinase: prs (CFELI_04255).
Pyruvate => Acetyl-CoA. Pyruvate + CoA + NAD+ <=> Acetyl-CoA + CO2 + NADH + H+ (R00209, EC 1.2.1.104). Catalysed by pyruvate dehydrogenase E1 component: aceE (CFELI_10075); dihydrolipoyl dehydrogenase: lpd; pyruvate dehydrogenase E2 component (dihydrolipoyllysine-residue acetyltransferase): aceF (CFELI_09630).
2-Oxoglutarate => Succinyl-CoA. 2-Oxoglutarate + CoA + NAD+ <=> Succinyl-CoA + CO2 + NADH + H+ (R08549, EC 1.2.1.105). Catalysed by dihydrolipoyl dehydrogenase: lpd; multifunctional 2-oxoglutarate metabolism enzyme: odhA.
alpha-D-Glucose 6-phosphate <=> beta-D-Fructose 6-phosphate (R02740, EC 5.3.1.9). Catalysed by glucose-6-phosphate isomerase: pgi.
L-Serine => Ammonia + Pyruvate. L-Serine <=> Pyruvate + Ammonia (R00220, EC 4.3.1.17, 4.3.1.19). Catalysed by L-serine dehydratase: sdaA (CFELI_07595); threonine dehydratase: tdcB (CFELI_05435), ilvA (CFELI_09155).

Modules complete in this genome:
Serine biosynthesis, glycerate-3P => serine (M00020)
Cysteine biosynthesis, serine => cysteine (M00021)
Citrate cycle, first carbon oxidation, oxaloacetate => 2-oxoglutarate (M00010)
Citrate cycle, second carbon oxidation, 2-oxoglutarate => oxaloacetate (M00011)
Glycolysis, core module involving three-carbon compounds (M00002)
Pentose phosphate pathway (Pentose phosphate cycle) (M00004)
PRPP biosynthesis, ribose-5P => PRPP (M00005)
Pentose phosphate pathway, oxidative phase, glucose-6P => ribulose-5P (M00006)
Glycolysis (Embden-Meyerhof pathway), glucose => pyruvate (M00001)
Pentose phosphate pathway, non-oxidative phase, fructose-6P => ribose-5P (M00007)
Citrate cycle (TCA cycle, Krebs cycle) (M00009)
Propanoyl-CoA metabolism, propanoyl-CoA => succinyl-CoA (M00741)
Glycine cleavage system (M00621)
Phosphate acetyltransferase-acetate kinase pathway, acetyl-CoA => acetate (M00579)
CAM (Crassulacean acid metabolism), dark (M00168)
Pyruvate oxidation, pyruvate => acetyl-CoA (M00307)
Methylcitrate cycle (M00982)
